One subsystem of GCA_036503815.1 (dienerlab/2026_strain_course), a genome-scale metabolic model of an organism or community that the file does not name: 14 reactions and 11 genes.

- H2O + Chitobiose -> 2 N-Acetyl-D-glucosamine in the cytosol. chitobiose N-acetylglucosaminohydrolase (EC 3.2.1.52), encoded by AP027764_1_2720. KEGG R00022, R06141; MetaNetX MNXR95628.
- H2O + GA2 -> LacCer + N-Acetyl-D-chondrosamine in the cytosol. beta-D-Galactosyl-1,4-beta-D-glucosylceramide N-acetylhexosaminohydrolase (EC 3.2.1.52), encoded by AP027764_1_2720. KEGG R03492, R06001; MetaNetX MNXR108207.
- H2O + N-Acetylmuramoyl-Ala <-> L-Alanine + N-Acetyl-D-muramoate in the cytosol. N-Acetylmuramoyl-Ala amidohydrolase (EC 3.5.1.28), encoded by AP027764_1_1378 or AP027764_1_1383 or AP027764_1_2958 or AP027764_1_3712 or AP027764_1_4100 or AP027764_1_968.
- H2O + Globoside -> N-Acetyl-D-chondrosamine + Trihexosylceramide in the cytosol. Trihexosylceramide N-acetylhexosaminohydrolase (EC 3.2.1.52), encoded by AP027764_1_2720. KEGG R04184, R05963; MetaNetX MNXR108717.
- H2O + GM2 -> N-Acetyl-D-chondrosamine + GM3 in the cytosol. N-Acetyl-D-galactosaminyl-(N-acetylneuraminyl)-D-galactosyl-D- glucosylceramide N-acetylhexosaminohydrolase (EC 3.2.1.52), encoded by AP027764_1_2720. KEGG R04586, R06004; MetaNetX MNXR108983.
- H2O + two disacharide linked murein units, pentapeptide crosslinked tetrapeptide (A2pm->D-ala) (middle of chain) <-> Ala-Ala + two disacharide linked murein units, tripeptide crosslinked tetrapeptide (A2pm->D-ala) (middle of chain) in the cytosol. murein L,D-carboxypeptidase (murein5px4p) (periplasm) (EC 3.4.17.13), encoded by AP027764_1_1615 or AP027764_1_2219 or AP027764_1_2656 or AP027764_1_2901.
- H2O + two linked disacharide pentapeptide murein units (uncrosslinked, middle of chain) <-> Ala-Ala + two linked disacharide pentapeptide and tripeptide murein units (uncrosslinked, middle of chain) in the cytosol. murein L,D-carboxypeptidase (murein5p5p) (periplasm) (EC 3.4.17.13), encoded by AP027764_1_1615 or AP027764_1_2219 or AP027764_1_2656 or AP027764_1_2901.
- H2O + two linked disacharide tetrapeptide murein units (uncrosslinked, middle of chain) <-> D-Alanine + two linked disacharide tetrapeptide and tripeptide murein units (uncrosslinked, middle of chain) in the cytosol. murein L,D-carboxypeptidase (murein4p4p) (periplasm) (EC 3.4.17.13), encoded by AP027764_1_1615 or AP027764_1_2219 or AP027764_1_2656 or AP027764_1_2901.
- H2O + two linked disacharide tetrapeptide and tripeptide murein units (uncrosslinked, middle of chain) <-> D-Alanine + two linked disacharide tripeptide murein units (uncrosslinked, middle of chain) in the cytosol. murein L,D-carboxypeptidase (murein4p3p) (periplasm) (EC 3.4.17.13), encoded by AP027764_1_1615 or AP027764_1_2219 or AP027764_1_2656 or AP027764_1_2901.
- H2O + two disacharide linked murein units, pentapeptide corsslinked tripeptide (A2pm->A2pm) (middle of chain) -> Ala-Ala + two disacharide linked murein units, tripeptide crosslinked tripeptide (A2pm->A2pm) (middle of chain) in the cytosol. murein L,D-carboxypeptidase (murein5px3p) (periplasm) (EC 3.4.17.13), encoded by AP027764_1_1615 or AP027764_1_2219 or AP027764_1_2656 or AP027764_1_2901.
- H2O + Chitobiose -> 2 N-Acetyl-beta-D-glucosamine in the cytosol. chitobiose N-acetylglucosaminohydrolase (EC 3.2.1.52), encoded by AP027764_1_2720.
- H2O + GA2 -> LacCer + N-Acetyl-beta-D-galactosamine in the cytosol. beta-D-Galactosyl-1,4-beta-D-glucosylceramide N-acetylhexosaminohydrolase (EC 3.2.1.52), encoded by AP027764_1_2720.
- H2O + Globoside -> Trihexosylceramide + N-Acetyl-beta-D-galactosamine in the cytosol. Trihexosylceramide N-acetylhexosaminohydrolase (EC 3.2.1.52), encoded by AP027764_1_2720.
- H2O + GM2 -> GM3 + N-Acetyl-beta-D-galactosamine in the cytosol. N-Acetyl-D-galactosaminyl-(N-acetylneuraminyl)-D-galactosyl-D- glucosylceramide N-acetylhexosaminohydrolase (EC 3.2.1.52), encoded by AP027764_1_2720.

Genes: AP027764_1_2720, AP027764_1_1378, AP027764_1_1383, AP027764_1_2958, AP027764_1_3712, AP027764_1_4100, AP027764_1_968, AP027764_1_1615, AP027764_1_2219, AP027764_1_2656, AP027764_1_2901

Subsystem: peptidoglycan recycling II